One subsystem of KBase model GCF_000325705.1, a genome-scale metabolic model of Echinicola vietnamensis DSM 17526: 12 reactions and 13 genes.
The model file names no subsystems; reactions are grouped by the subsystem or pathway that their identifiers have in BiGG, VMH, KEGG or MetaCyc, so a group may be only a fragment of its pathway.

1. 5-Amino-2-oxopentanoate:2-oxoglutarate aminotransferase, EC 2.6.1.9
   2-Oxoglutarate + L-histidinol-phosphate <-> L-Glutamate + imidazole acetol-phosphate  (cytosol)
   Genes: ECHVI_RS11990

2. 1-(5-phospho-D-ribosyl)-ATP:diphosphate phospho-alpha-D-ribosyl-transferase, EC 2.4.2.17
   ATP + PRPP -> PPi + H+ + Phosphoribosyl-ATP  (cytosol)
   Genes: ECHVI_RS12000

3. Phosphoribosyl-ATP pyrophosphohydrolase, EC 3.6.1.31
   H2O + Phosphoribosyl-ATP -> PPi + 2 H+ + Phosphoribosyl-AMP  (cytosol)
   Genes: ECHVI_RS12280

4. 1-(5-phospho-D-ribosyl)-AMP 1,6-hydrolase, EC 3.5.4.19
   H2O + Phosphoribosyl-AMP <-> phosphoribosylformiminoaicar-phosphate  (cytosol)
   Genes: ECHVI_RS12280

5. N-(5'-Phospho-D-ribosylformimino)-5-amino-1- (5''-phospho-D-ribosyl)-4-imidazolecarboxamide ketol-isomerase, EC 5.3.1.16
   H+ + phosphoribosylformiminoaicar-phosphate <-> phosphoribulosylformimino-AICAR-phosphate  (cytosol)
   Genes: ECHVI_RS04205 and ECHVI_RS12270

6. Imidazole-glycerol-3-phosphate synthase, EC 2.4.2.-, 4.1.3.-, 4.3.2.10
   L-Glutamine + phosphoribulosylformimino-AICAR-phosphate -> L-Glutamate + 2 H+ + D-erythro-imidazol-glycerol-phosphate + AICAR  (cytosol)
   Genes: ECHVI_RS12265 and ECHVI_RS12275

7. D-erythro-1-(Imidazol-4-yl)glycerol 3-phosphate hydro-lyase, EC 4.2.1.19
   D-erythro-imidazol-glycerol-phosphate -> H2O + imidazole acetol-phosphate  (cytosol)
   Genes: ECHVI_RS11985

8. L-Histidinol-phosphate phosphohydrolase, EC 3.1.3.15
   H2O + L-histidinol-phosphate -> Phosphate + L-Histidinol  (cytosol)
   Genes: ECHVI_RS11985

9. L-Histidinol:NAD+ oxidoreductase, EC 1.1.1.23
   NAD + L-Histidinol <-> NADH + H+ + L-Histidinal  (cytosol)
   Genes: ECHVI_RS11995

10. L-Histidinal:NAD+ oxidoreductase, EC 1.1.1.23
   H2O + NAD + L-Histidinal -> NADH + 2 H+ + L-Histidine  (cytosol)
   Genes: ECHVI_RS11995

11. L-histidine ammonia-lyase (urocanate-forming), EC 4.3.1.3
   L-Histidine -> NH3 + Urocanate  (cytosol)
   Genes: ECHVI_RS00985

12. Imidazole acetaldehyde:NAD+ oxidoreductase, EC 1.2.1.3
   H2O + NAD + Imidazole acetaldehyde -> NADH + 2 H+ + 4-Imidazoleacetate  (cytosol)
   Genes: ECHVI_RS02330 and ECHVI_RS08250 and ECHVI_RS07330

Genes: ECHVI_RS11990, ECHVI_RS00985, ECHVI_RS12000, ECHVI_RS11985, ECHVI_RS11995, ECHVI_RS12280, ECHVI_RS04205, ECHVI_RS12270, ECHVI_RS12265, ECHVI_RS12275, ECHVI_RS02330, ECHVI_RS08250, ECHVI_RS07330

Subsystem: Histidine metabolism